Cardiolipin Biosynthesis CL(12:0/15:0/i-22:0/i-22:0) (SMP0265007)

Organism: Mus musculus
Category: Metabolite Pathway / Metabolic

Summary:
Cardiolipin (CL) is an important component of the inner mitochondrial membrane where it constitutes about 20% of the total lipid composition. It is essential for the optimal function of numerous enzymes that are involved in mitochondrial energy metabolism (Wikipedia). Cardiolipin biosynthesis occurs mainly in the mitochondria, but there also exists an alternative synthesis route for CDP-diacylglycerol that takes place in the endoplasmic reticulum. This second route may supplement this pathway. All membrane-localized enzymes are coloured dark green in the image. First, dihydroxyacetone phosphate (or glycerone phosphate) from glycolysis is used by the cytosolic enzyme glycerol-3-phosphate dehydrogenase [NAD(+)] to synthesize sn-glycerol 3-phosphate. Second, the mitochondrial outer membrane enzyme glycerol-3-phosphate acyltransferase esterifies an acyl-group to the sn-1 position of sn-glycerol 3-phosphate to form 1-acyl-sn-glycerol 3-phosphate (lysophosphatidic acid or LPA). Third, the enzyme 1-acyl-sn-glycerol-3-phosphate acyltransferase converts LPA into phosphatidic acid (PA or 1,2-diacyl-sn-glycerol 3-phosphate) by esterifying an acyl-group to the sn-2 position of the glycerol backbone. PA is then transferred to the inner mitochondrial membrane to continue cardiolipin synthesis. Fourth, magnesium-dependent phosphatidate cytidylyltransferase catalyzes the conversion of PA into CDP-diacylglycerol. Fifth, CDP-diacylglycerol--glycerol-3-phosphate 3-phosphatidyltransferase synthesizes phosphatidylglycerophosphate (PGP). Sixth, phosphatidylglycerophosphatase and protein-tyrosine phosphatase dephosphorylates PGP to form phosphatidylglycerol (PG). Last, cardiolipin synthase catalyzes the synthesis of cardiolipin by transferring a phosphatidyl group from a second CDP-diacylglycerol to PG. It requires a divalent metal cation cofactor.

References:
PMID 3027100, PMID 3755721, PMID 3015943, PMID 1721057, PMID 16682971, PMID 16141072